AGORA 1.03 Stenotrophomonas maltophilia D457: Glycine, serine, alanine, and threonine metabolism
Organism: Stenotrophomonas maltophilia D457
23 reactions and 28 genes.

reaction | equation | compartment | EC | gene rule | PMID
aspartate kinase, irreversible | L-aspartate(1-) + ATP -> 4-Phospho-L-aspartate + ADP | cytosol | - | 1163399.5.peg.1101 or 1163399.5.peg.1970 or 1163399.5.peg.3257 | -
aspartate-semialdehyde dehydrogenase | L-Aspartate 4-semialdehyde + NADP+ + phosphate <-> 4-Phospho-L-aspartate + H+ + NADPH | cytosol | 1.2.1.11 | 1163399.5.peg.3044 | -
Choline sulfate sulfohydrolase | Choline sulfate + H2O -> Choline + H+ + sulfate | cytosol | 3.1.6.6 | g.25005.CDS.3218 | -
choline dehydrogenase | Choline + NAD+ -> betaine aldehyde + H+ + NADH | cytosol | 1.1.1, 1.1.1.1 | g.25005.CDS.2450 or (g.25005.CDS.418 or g.25005.CDS.2088 or g.25005.CDS.3820 or g.25005.CDS.3878) | -
betaine-aldehyde dehydrogenase | betaine aldehyde + H2O + NAD+ -> glycine betaine + 2 H+ + NADH | cytosol | 1.2.1.8 | g.25005.CDS.2628 | -
betaine-aldehyde dehydrogenase | betaine aldehyde + H2O + NADP+ -> glycine betaine + 2 H+ + NADPH | cytosol | 1.2.1.8 | g.25005.CDS.2628 | -
glycerate dehydrogenase | H+ + 3-hydroxypyruvate + NADH <-> D-glycerate + NAD+ | cytosol | - | g.25005.CDS.3342 or g.25005.CDS.3342 or g.25005.CDS.3342 | -
Glycerate dehydrogenase (NADP) | H+ + 3-hydroxypyruvate + NADPH <-> D-glycerate + NADP+ | cytosol | - | g.25005.CDS.3342 or g.25005.CDS.3342 | -
homoserine dehydrogenase (NADH) | L-homoserine + NAD+ <-> L-Aspartate 4-semialdehyde + H+ + NADH | cytosol | - | 1163399.5.peg.1970 or 1163399.5.peg.3257 | -
homoserine dehydrogenase (NADPH) | L-homoserine + NADP+ <-> L-Aspartate 4-semialdehyde + H+ + NADPH | cytosol | 1.1.1.3 | 1163399.5.peg.1970 or 1163399.5.peg.3257 | -
homoserine kinase | ATP + L-homoserine -> ADP + H+ + O-phosphonato-L-homoserine(2-) | cytosol | 2.7.1.39 | 1163399.5.peg.1971 | -
Threonine Synthase | H2O + O-phosphonato-L-homoserine(2-) -> phosphate + L-threonine | cytosol | 4.2.3.1 | 1163399.5.peg.1972 | -
L-threonine dehydrogenase | NAD+ + L-threonine -> L-2-amino-3-oxobutanoic acid + H+ + NADH | cytosol | 1.1.1.103 | 1163399.5.peg.853 | -
glycine C-acetyltransferase | Acetyl-CoA + Glycine <-> L-2-amino-3-oxobutanoic acid + CoA | cytosol | 2.3.1.29, 2.3.1.37 | 1163399.5.peg.850 | -
L-Threonine Deaminase | L-threonine -> 2-Oxobutanoate + Ammonium | cytosol | 4.3.1.19 | 1163399.5.peg.3594 or 1163399.5.peg.4122 | -
3-Phospho-D-glycerateNAD+ 2-oxidoreductase | 3-Phospho-D-glycerate + NAD+ <-> 3-phosphonatooxypyruvate(3-) + H+ + NADH | cytosol | - | 1163399.5.peg.2008 | -
Phosphoserine Transaminase | 3-phosphonatooxypyruvate(3-) + L-glutamate(1-) -> 2-Oxoglutarate + O-Phospho-L-serine | cytosol | 2.6.1.52 | 1163399.5.peg.2725 | -
Phosphoserine Phosphatase (L-Serine) | H2O + O-Phospho-L-serine -> phosphate + L-serine | cytosol | 3.1.3.3 | 1163399.5.peg.3129 or 1163399.5.peg.3999 | -
L-Serine hydro-lyase (adding homocysteine) | Hydrogen sulfide + L-serine -> L-cysteine + H2O | cytosol | - | g.25005.CDS.22 | -
Glycine Hydroxymethyltransferase, Reversible | L-serine + 5,6,7,8-Tetrahydrofolate <-> Glycine + H2O + 5,10-Methylenetetrahydrofolate | cytosol | 2.1.2.1 | 1163399.5.peg.619 | -
glycine-cleavage complex | Glycine + H+ + Lipoylprotein -> S-Aminomethyldihydrolipoylprotein + CO2 | cytosol | 1.4.4.2 | g.25005.CDS.3678 | -
glycine cleavage complex | S-Aminomethyldihydrolipoylprotein + 5,6,7,8-Tetrahydrofolate -> Dihydrolipolprotein + 5,10-Methylenetetrahydrofolate + Ammonium | cytosol | 2.1.2.10 | (g.25005.CDS.3813 and g.25005.CDS.3254) or g.25005.CDS.1524 | -
glycine-cleavage complex | Dihydrolipolprotein + NAD+ -> H+ + Lipoylprotein + NADH | cytosol | 1.8.1.4 | (g.25005.CDS.3813 and g.25005.CDS.3678) or unknown genes and g.25005.CDS.3813) | -

Genes: 1163399.5.peg.3044, 1163399.5.peg.1101, 1163399.5.peg.1970, 1163399.5.peg.3257, g.25005.CDS.2628, g.25005.CDS.2450, g.25005.CDS.418, g.25005.CDS.2088, g.25005.CDS.3820, g.25005.CDS.3878, g.25005.CDS.3218, g.25005.CDS.22, g.25005.CDS.3678, g.25005.CDS.3813, g.25005.CDS.3254, g.25005.CDS.1524, 1163399.5.peg.619, 1163399.5.peg.850, g.25005.CDS.3342, 1163399.5.peg.1971, 1163399.5.peg.2008, 1163399.5.peg.2725, 1163399.5.peg.3129, 1163399.5.peg.3999, 1163399.5.peg.853, 1163399.5.peg.3594, 1163399.5.peg.4122, 1163399.5.peg.1972